One subsystem of 1196171.3 (emmamglass/PATHGENN), a genome-scale metabolic model of Listeria monocytogenes serotype 4b str. 02-1103: 14 reactions and 28 genes.
The model file names no subsystems; reactions are grouped by the subsystem or pathway that their identifiers have in BiGG, VMH, KEGG or MetaCyc, so a group may be only a fragment of its pathway.
The model names genes by KEGG entries, such as lmf:LMOf2365_0271. These are probably homologs, not this organism's own genes.

- Sucrose + Phosphate <=> D-Fructose + Glucose-1-phosphate in the cytosol. Sucrose:Phosphate Alpha-D-Glucosyltransferase (EC 2.4.1.7), encoded by lmf:LMOf2365_0271 or dori:FH5T_18340.
- Glucose-1-phosphate + beta-D-Glucose => beta-Cellobiose + Phosphate in the cytosol. Cellobiose:Phosphate Alpha-D-Glucosyltransferase (EC 2.4.1.20), encoded by ial:IALB_1177.
- Brachiose + H2O <=> beta-D-Glucose + ALPHA-D-GLUCOSE in the cytosol. Isomaltose 6-alpha-D-glucanohydrolase (EC 3.2.1.10), encoded by lmf:LMOf2365_0195 or lmf:LMOf2365_0270.
- CELB + H2O <=> 2 beta-D-Glucose in the cytosol. Cellobiose Glucohydrolase (EC 3.2.1.21), encoded by lmf:LMOf2365_0388 or noa:BKM31_32915 or lmf:LMOf2365_1753 or lmf:LMOf2365_2772 or now:GBF35_11770.
- Maltose + H2O <=> 2 ALPHA-D-GLUCOSE in the cytosol. maltose glucohydrolase (EC 3.2.1.20), encoded by cay:CEA_G2898 or lmf:LMOf2365_0194 or saca:FFV09_16835 or hba:Hbal_2466 or fln:FLA_4894.
- H2O + Sucrose <=> ALPHA-D-GLUCOSE + FRUCTOSE in the cytosol. R06088 (EC 3.2.1.20, 3.2.1.26, 3.2.1.48), encoded by cay:CEA_G2898 or lmf:LMOf2365_0194 or saca:FFV09_16835 or hba:Hbal_2466 or fln:FLA_4894.
- beta-D-Glucose 1-phosphate + ALPHA-D-GLUCOSE => Phosphate + Maltose in the cytosol. Maltose:phosphate 1-beta-D-glucosyltransferase (EC 2.4.1.8), encoded by lmf:LMOf2365_2155.
- Maltose + Protein N-pros-phosphohistidine <=> maltose-6-phosphate + Protein histidine in the cytosol. Protein-N(pai)-phosphohistidine:sugar N(pai)-phosphotransferase (EC 2.7.1.69), encoded by lmn:LM5578_1099.
- TRHL + Protein N-pros-phosphohistidine <=> Trehalose 6-phosphate + Protein histidine in the cytosol. rxn11965 (EC 2.7.1.69), encoded by lmn:LM5578_1099 or lmf:LMOf2365_1272.
- H2O + Trehalose 6-phosphate <=> ALPHA-D-GLUCOSE + 6-O-phosphonato-alpha-D-glucopyranose in the cytosol. Alpha,Alpha-Trehalose-6-Phosphate Phosphoglucohydrolase (EC 3.2.1.122), encoded by lmf:LMOf2365_0879 or lmf:LMOf2365_1271.
- Sucrose + Protein N-pros-phosphohistidine <=> 6-Phosphosucrose + Protein histidine in the cytosol. R06212 (EC 2.7.1.69), encoded by rum:CK1_30570 or lmf:LMOf2365_1681 or cpat:CLPA_c29830.
- FRUCTOSE + ATP <=> ADP + H+ + 6-O-phosphonato-beta-D-fructofuranose in the cytosol. Hexokinase (EC 2.7.1.1, 2.7.1.4), encoded by lmf:LMOf2365_0829.
- beta-D-Glucose 1-phosphate <=> beta-D-Glucose 6-phosphate in the cytosol. beta-D-Glucose 1-phosphate 1,6-phosphomutase (EC 5.4.2.6), encoded by lmt:LMRG_01867 or csh:Closa_0870 or agw:QT03_C0001G1306 or rhoz:GXP67_35640.
- D-Glucoside + H2O <=> ROH + D-Glucose in the cytosol. D-Glucoside glucohydrolase (EC 3.2.1.21), encoded by lmf:LMOf2365_0388 or noa:BKM31_32915 or lmf:LMOf2365_1753 or lmf:LMOf2365_2772 or now:GBF35_11770.

Genes: lmf:LMOf2365_0271, dori:FH5T_18340, lmf:LMOf2365_0195, lmf:LMOf2365_0270, lmf:LMOf2365_0829, cay:CEA_G2898, lmf:LMOf2365_0194, saca:FFV09_16835, hba:Hbal_2466, fln:FLA_4894, ial:IALB_1177, lmt:LMRG_01867, csh:Closa_0870, agw:QT03_C0001G1306, rhoz:GXP67_35640, lmn:LM5578_1099, lmf:LMOf2365_1272, lmf:LMOf2365_0388, noa:BKM31_32915, lmf:LMOf2365_1753, lmf:LMOf2365_2772, now:GBF35_11770, rum:CK1_30570, lmf:LMOf2365_1681, cpat:CLPA_c29830, lmf:LMOf2365_2155, lmf:LMOf2365_0879, lmf:LMOf2365_1271

Subsystem: Starch and sucrose metabolism